C_beijerinckii_791 (DriesClose/Validation-PaRMMoSaHN): L-tryptophan degradation X (mammalian, via tryptamine)
Organism: an organism or community that the file does not name
42 reactions and 9 genes.

- H2O + NADP + 2,5-Dioxopentanoate <-> 2 H+ + 2-Oxoglutarate + NADPH in the cytosol. 2,5-dioxopentanoate:NADP+ 5-oxidoreductase (EC 1.2.1.26), encoded by HFBJIN_04055 or HFBJIN_10130 or HFBJIN_11770 or HFBJIN_13430 or HFBJIN_25270.
- H2O + NAD + Acetaldehyde -> 2 H+ + NADH + Acetate in the cytosol. Acetaldehyde:NAD+ oxidoreductase (EC 1.2.1.5), encoded by HFBJIN_04055 or HFBJIN_10130 or HFBJIN_11770 or HFBJIN_13430 or HFBJIN_25270.
- 2 H+ + NADH + beta-Alanine <-> H2O + NAD + 3-Aminopropanal in the cytosol. 3-aminopropanal:NAD+ oxidoreductase (EC 1.2.1.5), encoded by HFBJIN_04055 or HFBJIN_10130 or HFBJIN_11770 or HFBJIN_13430 or HFBJIN_25270.
- H2O + NAD + D-Glyceraldehyde -> 2 H+ + NADH + Glycerate in the cytosol. D-Glyceraldehyde:NAD+ oxidoreductase (EC 1.2.1.3, 1.1.1.70), encoded by HFBJIN_04055 or HFBJIN_10130 or HFBJIN_11770 or HFBJIN_13430 or HFBJIN_25270.
- H2O + NADP + 4-Aminobutanal -> 2 H+ + NADPH + GABA in the cytosol. 4-Aminobutyraldehyde:NAD+ oxidoreductase (EC 1.2.1.3, 1.1.1.70), encoded by HFBJIN_04055 or HFBJIN_10130 or HFBJIN_11770 or HFBJIN_13430 or HFBJIN_25270.
- H2O + O2 + Tryptamine -> H2O2 + NH3 + Indoleacetaldehyde in the cytosol. Tryptamine:oxygen oxidoreductase(deaminating)(flavin-containing) (EC 1.4.3.4, 1.4.3.9), encoded by HFBJIN_13560 or HFBJIN_20860.
- H2O + NAD + Indoleacetaldehyde <-> 2 H+ + NADH + Indoleacetate in the cytosol. Indole-3-acetaldehyde:NAD+ oxidoreductase (EC 1.2.1.3, 1.1.1.70), encoded by HFBJIN_04055 or HFBJIN_10130 or HFBJIN_11770 or HFBJIN_13430 or HFBJIN_25270.
- NADP + Tryptophol <-> H+ + NADPH + Indoleacetaldehyde in the cytosol. indole-3-ethanol:NADP+ oxidoreductase (EC 1.1.1.2), encoded by HFBJIN_09995 or HFBJIN_12605.
- H2O + O2 + Tyramine -> H2O2 + NH3 + 4-Hydroxyphenylacetaldehyde in the cytosol. Tyramine:oxygen oxidoreductase(deaminating)(flavin-containing) (EC 1.4.3.4, 1.4.3.9), encoded by HFBJIN_13560 or HFBJIN_20860.
- H2O + O2 + Aminoacetone -> H2O2 + NH3 + 2-Oxopropanal in the cytosol. Aminoacetone:oxygen oxidoreductase(deaminating)(flavin-containing) (EC 1.4.3.4, 1.4.3.9), encoded by HFBJIN_13560 or HFBJIN_20860.
- H2O + O2 + Arterenol -> H2O2 + NH3 + 3,4-Dihydroxymandelaldehyde in the cytosol. 4-[(1R)-2-Amino-1-hydroxyethyl]-1,2-benzenediol:oxygen oxidoreductase(deaminating)(flavin-containing) (EC 1.4.3.4, 1.4.3.9), encoded by HFBJIN_13560 or HFBJIN_20860.
- H2O + NAD + 3,4-Dihydroxymandelaldehyde <-> 2 H+ + NADH + Dihydroxymandelic acid in the cytosol. 3,4-Dihydroxymandelaldehyde:NAD+ oxidoreductase (EC 1.2.1.5), encoded by HFBJIN_04055 or HFBJIN_10130 or HFBJIN_11770 or HFBJIN_13430 or HFBJIN_25270.
- H2O + NAD + 4-Aminobutanal -> 2 H+ + NADH + GABA in the cytosol. 4-aminobutanal:NAD+ 1-oxidoreductase (EC 1.2.1.19, 1.5.1.35), encoded by HFBJIN_04055 or HFBJIN_10130 or HFBJIN_11770 or HFBJIN_13430 or HFBJIN_25270.
- H2O + O2 + Phenethylamine -> H2O2 + NH3 + alpha-Tolualdehyde in the cytosol. Phenethylamine:oxygen oxidoreductase (deaminating) (EC 1.4.3.4, 1.4.3.9), encoded by HFBJIN_13560 or HFBJIN_20860.
- H2O + O2 + Serotonin -> H2O2 + NH3 + 5-Hydroxyindoleacetaldehyde in the cytosol. 5-Hydroxytryptamine:oxygen oxidoreductase(deaminating)(flavin-containing) (EC 1.4.3.4, 1.4.3.9), encoded by HFBJIN_13560 or HFBJIN_20860.
- H2O + NAD + 5-Hydroxyindoleacetaldehyde <-> 2 H+ + NADH + 5-Hydroxyindoleacetate in the cytosol. 5-Hydroxyindoleacetaldehyde:NAD+ oxidoreductase (EC 1.2.1.3, 1.1.1.70), encoded by HFBJIN_04055 or HFBJIN_10130 or HFBJIN_11770 or HFBJIN_13430 or HFBJIN_25270.
- H2O + O2 + L-Adrenaline -> H2O2 + Methanamine + 3,4-Dihydroxymandelaldehyde in the cytosol. 4-[(1R)-1-Hydroxy-2-(methylamino)ethyl]-1,2-benzenediol:oxygen oxidoreductase(deaminating)(flavin-containing) (EC 1.4.3.4, 1.4.3.9), encoded by HFBJIN_13560 or HFBJIN_20860.
- H2O + NAD + 2-Propyn-1-al <-> 2 H+ + NADH + Propynoate in the cytosol. 2-Propyn-1-al:NAD+ oxidoreductase (EC 1.2.1.3, 1.1.1.70), encoded by HFBJIN_04055 or HFBJIN_10130 or HFBJIN_11770 or HFBJIN_13430 or HFBJIN_25270.
- 2 H2O + NAD + Glucurone -> 3 H+ + NADH + D-Glucarate in the cytosol. D-Glucuronolactone:NAD+ oxidoreductase (EC 1.2.1.3, 1.1.1.70), encoded by HFBJIN_04055 or HFBJIN_10130 or HFBJIN_11770 or HFBJIN_13430 or HFBJIN_25270.
- H2O + NAD + 4-Trimethylammoniobutanal <-> 2 H+ + NADH + gamma-butyrobetaine in the cytosol. 4-Trimethylammoniobutanal:NAD+ 1-oxidoreductase (EC 1.2.1.47), encoded by HFBJIN_04055 or HFBJIN_10130 or HFBJIN_11770 or HFBJIN_13430 or HFBJIN_25270.
- H2O + NAD + 3-Oxo-2-methylpropanoate <-> 2 H+ + NADH + Methylmalonate in the cytosol. (S)-Methylmalonate semialdehyde:NAD+ oxidoreductase (EC 1.2.1.3, 1.1.1.70), encoded by HFBJIN_04055 or HFBJIN_10130 or HFBJIN_11770 or HFBJIN_13430 or HFBJIN_25270.
- H2O + O2 + N-Acetylputrescine -> H2O2 + NH3 + N4-Acetylaminobutanal in the cytosol. N-Acetylputrescine:oxygen oxidoreductase(deaminating)(flavin-containing) (EC 1.4.3.4, 1.4.3.9), encoded by HFBJIN_13560 or HFBJIN_20860.
- H2O + NAD + N4-Acetylaminobutanal <-> 2 H+ + NADH + 4-Acetamidobutanoate in the cytosol. N4-Acetylaminobutanal:NAD+ oxidoreductase (EC 1.2.1.3, 1.1.1.70), encoded by HFBJIN_04055 or HFBJIN_10130 or HFBJIN_11770 or HFBJIN_13430 or HFBJIN_25270.
- H2O + NAD + Imidazole acetaldehyde <-> 2 H+ + NADH + 4-Imidazoleacetate in the cytosol. Imidazole acetaldehyde:NAD+ oxidoreductase (EC 1.2.1.3, 1.1.1.70), encoded by HFBJIN_04055 or HFBJIN_10130 or HFBJIN_11770 or HFBJIN_13430 or HFBJIN_25270.
- H2O + O2 + Dopamine -> H2O2 + NH3 + Protocatechuatealdehyde in the cytosol. 4-(2-Aminoethyl)-1,2-benzenediol:oxygen oxidoreductase(deaminating)(flavin-containing) (EC 1.4.3.4, 1.4.3.9), encoded by HFBJIN_13560 or HFBJIN_20860.
- H2O + NAD + Protocatechuatealdehyde <-> 2 H+ + NADH + Homoprotocatechuate in the cytosol. 3,4-Dihydroxyphenylacetaldehyde:NAD+ oxidoreductase (EC 1.2.1.29), encoded by HFBJIN_04055 or HFBJIN_10130 or HFBJIN_11770 or HFBJIN_13430 or HFBJIN_25270.
- H2O + NAD + 3alpha,7alpha-Dihydroxy-5beta-cholestan-26-al <-> 2 H+ + NADH + 3alpha,7alpha-Dihydroxy-5beta-cholestanate in the cytosol. 3alpha,7alpha-Dihydroxy-5beta-cholestan-26-al:NAD+ oxidoreductase (EC 1.2.1.3, 1.1.1.70), encoded by HFBJIN_04055 or HFBJIN_10130 or HFBJIN_11770 or HFBJIN_13430 or HFBJIN_25270.
- H2O + O2 + 3-Methylhistamine -> H2O2 + NH3 + Methylimidazoleacetaldehyde in the cytosol. N-Methylhistamine:oxygen oxidoreductase (deaminating) (copper-containing) (EC 1.4.3.4, 1.4.3.9), encoded by HFBJIN_13560 or HFBJIN_20860.
- H2O + O2 + 3-Methoxytyramine -> H2O2 + NH3 + 3-Methoxy-4-hydroxyphenylacetaldehyde in the cytosol. 3-Methoxytyramine:oxygen oxidoreductase (deaminating) (copper-containing) (EC 1.4.3.4, 1.4.3.9), encoded by HFBJIN_13560 or HFBJIN_20860.
- H2O + O2 + L-Normetanephrine -> H2O2 + NH3 + 3-Methoxy-4-hydroxyphenylglycolaldehyde in the cytosol. L-Normetanephrine:oxygen oxidoreductase (deaminating) (copper-containing) (EC 1.4.3.4, 1.4.3.9), encoded by HFBJIN_13560 or HFBJIN_20860.
- H2O + NAD + 3-Methoxy-4-hydroxyphenylglycolaldehyde <-> 2 H+ + NADH + Vanillylmandelic acid in the cytosol. 3-Methoxy-4-hydroxyphenylglycolaldehyde:NAD+ oxidoreductase (EC 1.2.1.5), encoded by HFBJIN_04055 or HFBJIN_10130 or HFBJIN_11770 or HFBJIN_13430 or HFBJIN_25270.
- H2O + O2 + L-Metanephrine -> H2O2 + Methanamine + 3-Methoxy-4-hydroxyphenylglycolaldehyde in the cytosol. L-Metanephrine:oxygen oxidoreductase (deaminating) (flavin-containing) (EC 1.4.3.4, 1.4.3.9), encoded by HFBJIN_13560 or HFBJIN_20860.
- O2 + 3-Hydroxykynurenamine -> H2O2 + NH3 + Quinoline-4,8-diol in the cytosol. 3-Hydroxykynurenamine:oxygen oxidoreductase(deaminating)(flavin-containing) (EC 1.4.3.4, 1.4.3.9), encoded by HFBJIN_13560 or HFBJIN_20860.
- O2 + 5-Hydroxykynurenamine -> H2O2 + NH3 + Quinoline-4,6-diol in the cytosol. 5-Hydroxykynurenamine:oxygen oxidoreductase(deaminating)(flavin-containing) (EC 1.4.3.4, 1.4.3.9), encoded by HFBJIN_13560 or HFBJIN_20860.
- H2O + NAD + 2-Chloroethanal <-> 2 H+ + NADH + Chloroacetic acid in the cytosol. Chloroacetaldehyde:NAD+ oxidoreductase (EC 1.2.1.3, 1.1.1.70), encoded by HFBJIN_04055 or HFBJIN_10130 or HFBJIN_11770 or HFBJIN_13430 or HFBJIN_25270.
- H2O + NAD + Perillaldehyde <-> 2 H+ + NADH + Perillic acid in the cytosol. Aldehyde:NAD+ oxidoreductase (EC 1.2.1.3, 1.1.1.70), encoded by HFBJIN_04055 or HFBJIN_10130 or HFBJIN_11770 or HFBJIN_13430 or HFBJIN_25270.
- H2O + NAD + octanal <-> 2 H+ + NADH + octanoate in the cytosol. 1-octanal dehydrogenase (NAD+) (EC 1.2.1.3, 1.1.1.70), encoded by HFBJIN_04055 or HFBJIN_10130 or HFBJIN_11770 or HFBJIN_13430 or HFBJIN_25270.
- H2O + NAD + 1-Octanal <-> 2 H+ + NADH + octanoate in the cytosol. fatty aldehyde dehydrogenase (EC 1.2.1.3, 1.1.1.70), encoded by HFBJIN_04055 or HFBJIN_10130 or HFBJIN_11770 or HFBJIN_13430 or HFBJIN_25270.
- H2O + O2 + Didemethylcitalopram -> H2O2 + NH3 + Citalopram aldehyde in the cytosol. didemethylcitalopram:oxygen oxidoreductase(deaminating)(flavin-containing) (EC 1.4.3.4, 1.4.3.9), encoded by HFBJIN_13560 or HFBJIN_20860.
- H2O + O2 + Citalopram -> H2O2 + Citalopram aldehyde + (CH3)2NH in the cytosol. Citalopram:oxygen oxidoreductase(deaminating)(flavin-containing) (EC 1.4.3.4, 1.4.3.9), encoded by HFBJIN_13560 or HFBJIN_20860.
- H2O + O2 + Demethylcitalopram -> H2O2 + Methanamine + Citalopram aldehyde in the cytosol. Demethylcitalopram:oxygen oxidoreductase(deaminating)(flavin-containing) (EC 1.4.3.4, 1.4.3.9), encoded by HFBJIN_13560 or HFBJIN_20860.
- H2O + NAD + 3-Butyn-1-al <-> 2 H+ + NADH + 3-Butynoate in the cytosol. 3-Butyn-1-al:NAD+ oxidoreductase (EC 1.2.1.3, 1.1.1.70), encoded by HFBJIN_04055 or HFBJIN_10130 or HFBJIN_11770 or HFBJIN_13430 or HFBJIN_25270.